GCA_013393365.1 (dienerlab/2026_strain_course): inosine-5'-phosphate biosynthesis I
Organism: an organism or community that the file does not name
5 reactions and 3 genes.

1. N6-(1,2-dicarboxyethyl)AMP AMP-lyase (fumarate-forming), EC 4.3.2.2
   Adenylosuccinate ⇌ AMP + Fumarate  (cytosol)
   Genes: AP022321_1_1789

2. 1-(5'-Phosphoribosyl)-5-amino-4-(N-succinocarboxamide)-imidazole AMP-lyase, EC 4.3.2.2
   SAICAR ⇌ H+ + Fumarate + AICAR  (cytosol)
   Genes: AP022321_1_1789

3. 10-Formyltetrahydrofolate:5'-phosphoribosyl-5-amino-4-imidazolecarboxamide formyltransferase, EC 2.1.2.3
   10-Formyltetrahydrofolate + AICAR ⇌ Tetrahydrofolate + FAICAR  (cytosol)
   Genes: AP022321_1_359

4. IMP 1,2-hydrolase (decyclizing), EC 3.5.4.10
   H2O + IMP ⇌ FAICAR  (cytosol)
   Genes: AP022321_1_359

5. 1-(5-Phosphoribosyl)-5-amino-4-carboxyimidazole:L-aspartate ligase (ADP-forming), EC 6.3.2.6
   ATP + L-Aspartate + 5'-Phosphoribosyl-4-carboxy-5-aminoimidazole → Phosphate + H+ + ADP + SAICAR  (cytosol)
   Genes: AP022321_1_355